One subsystem of Path2Models BMID000000140540, a genome-scale metabolic model of Alkalilimnicola ehrlichei (strain MLHE-1): 27 reactions and 46 genes.
The model assigns no subsystems; reactions are grouped by the KEGG pathway of their KEGG reaction, so a group may be only a fragment of its pathway. Arrows are two-way because the pipeline did not curate directions.

reaction | equation | compartment | EC | gene rule | PMID
5-phosphoribosylamine:diphosphate phospho-alpha-D-ribosyltransferase (glutamate-amidating) | H2O + L-glutamine zwitterion + 5-phosphoribosyl diphosphate ⇌ diphosphate(3-) + 5-phosphonato-D-ribosylaminium(1-) + L-glutamate | intracellular | 2.4.2.14 | Mlg_1242 or MetaCyc_GHAX_1274_MONOMER | -
hydrogen-carbonate:L-glutamine amido-ligase (ADP-forming, carbamate-phosphorylating) | H2O + 2 ATP + L-glutamine zwitterion + bicarbonate ⇌ 2 H(+) + carbamoyl phosphate(2-) + 2 ADP + L-glutamate + phosphate | intracellular | 6.3.5.5 | Mlg_1981 or Mlg_1982 or MetaCyc_GHAX_2028_MONOMER or MetaCyc_GHAX_2029_MONOMER | -
carbamoyl-phosphate:L-aspartate carbamoyltransferase | H(+) + N-carbamoyl-L-aspartate(2-) + phosphate ⇌ carbamoyl phosphate(2-) + L-aspartate(1-) | intracellular | 2.1.3.2 | Mlg_0346 or MetaCyc_GHAX_353_MONOMER | -
IMP:L-aspartate ligase (GDP-forming) | H(+) + IMP(2-) + L-aspartate(1-) + GTP ⇌ 2 H(+) + GDP(2-) + N(6)-(1,2-dicarboxylatoethyl)-AMP(4-) + phosphate | intracellular | 6.3.4.4 | Mlg_0578 or MetaCyc_GHAX_597_MONOMER | -
N6-(1,2-dicarboxyethyl)AMP AMP-lyase (fumarate-forming) | AMP + fumarate(2-) ⇌ N(6)-(1,2-dicarboxylatoethyl)-AMP(4-) | intracellular | 4.3.2.2 | Mlg_1358 or MetaCyc_GHAX_1393_MONOMER | -
L-aspartate:L-glutamine amido-ligase (AMP-forming) | H2O + ATP + L-glutamine zwitterion + L-aspartate(1-) ⇌ H(+) + diphosphate(3-) + AMP + L-asparagine zwitterion + L-glutamate | intracellular | 6.3.5.4 | Mlg_0134 or Mlg_0138 or Mlg_2339 or Mlg_2763 or Mlg_2764 or MetaCyc_GHAX_134_MONOMER or MetaCyc_GHAX_138_MONOMER or MetaCyc_GHAX_2391_MONOMER | -
L-aspartate:ammonia ligase (AMP-forming) | H(+) + diphosphate(3-) + AMP + L-asparagine zwitterion ⇌ NH4(+) + ATP + L-aspartate(1-) | intracellular | 6.3.1.1, 6.3.5.4 | Mlg_0134 or Mlg_0138 or Mlg_2339 or MetaCyc_GHAX_134_MONOMER or MetaCyc_GHAX_138_MONOMER or MetaCyc_GHAX_2391_MONOMER | -
L-Aspartic acid:oxygen oxidoreductase (deaminating) | H2O + dioxygen + L-aspartate(1-) ⇌ NH4(+) + hydrogen peroxide + oxaloacetate | intracellular | 1.4.3.15, 1.4.3.16, 1.4.3.2 | Mlg_1338 | -
L-glutamate:NAD+ oxidoreductase (deaminating) | H2O + NAD(+) + L-glutamate ⇌ H(+) + NADH(2-) + NH4(+) + 2-oxoglutarate | intracellular | 1.4.1.2, 1.4.1.3, 1.4.1.4 | Mlg_2779 or Mlg_2123 or Mlg_1087 or Mlg_2763 or Mlg_2764 or MetaCyc_GHAX_2835_MONOMER | -
L-Aspartate:2-oxoglutarate aminotransferase | oxaloacetate + L-glutamate ⇌ 2-oxoglutarate + L-aspartate(1-) | intracellular | 2.6.1.1 | Mlg_1087 or MetaCyc_GHAX_1118_MONOMER | -
L-Glutamate:NADP+ oxidoreductase (transaminating) | H(+) + 2-oxoglutarate + L-glutamine zwitterion + NADPH ⇌ NADP(+) + 2 L-glutamate | intracellular | 1.4.1.13 | Mlg_2763 or Mlg_2764 or Mlg_1087 or Mlg_2123 or Mlg_2779 or Mlg_0134 or Mlg_0138 or Mlg_2339 or MetaCyc_GHAX_1705_MONOMER or MetaCyc_GHAX_2819_MONOMER or MetaCyc_GHAX_2820_MONOMER | -
L-glutamate:NAD+ oxidoreductase (transaminating) | H(+) + NADH(2-) + 2-oxoglutarate + L-glutamine zwitterion ⇌ NAD(+) + 2 L-glutamate | intracellular | 1.4.1.14 | Mlg_2763 or Mlg_2764 or Mlg_1087 or Mlg_2123 or Mlg_2779 or Mlg_0134 or Mlg_0138 or Mlg_2339 | -
L-Glutamate:NADP+ oxidoreductase (deaminating) | H2O + NADP(+) + L-glutamate ⇌ H(+) + NH4(+) + 2-oxoglutarate + NADPH | intracellular | 1.4.1.13, 1.4.1.2, 1.4.1.3, 1.4.1.4 | Mlg_2123 or Mlg_1087 or Mlg_2763 or Mlg_2764 or Mlg_2779 or MetaCyc_GHAX_1705_MONOMER or MetaCyc_GHAX_2170_MONOMER or MetaCyc_GHAX_2819_MONOMER or MetaCyc_GHAX_2820_MONOMER | -
4-aminobutanoate:2-oxoglutarate aminotransferase | 4-oxobutanoate + L-glutamate ⇌ 4-aminobutanoate + 2-oxoglutarate | intracellular | 2.6.1.19 | Mlg_0491 | -
4-aminobutyrate transaminase (pyruvate dependent) | 4-oxobutanoate + L-alanine zwitterion ⇌ 4-aminobutanoate + pyruvate | intracellular | 2.6.1.-, 2.6.1.96 | Mlg_0491 | -
L-Glutamate:ammonia ligase (ADP-forming) | H(+) + L-glutamine zwitterion + ADP + phosphate ⇌ NH4(+) + ATP + L-glutamate | intracellular | 6.3.1.2 | Mlg_0013 or MetaCyc_GHAX_13_MONOMER | -
(S)-1-pyrroline-5-carboxylate:NAD+ oxidoreductase | 2 H2O + (S)-1-pyrroline-5-carboxylate + NAD(+) ⇌ H(+) + NADH(2-) + L-glutamate | intracellular | 1.5.1.-, 1.5.1.12 | Mlg_2702 | -
(S)-1-pyrroline-5-carboxylate:NADP+ oxidoreductase | 2 H2O + (S)-1-pyrroline-5-carboxylate + NADP(+) ⇌ H(+) + NADPH + L-glutamate | intracellular | 1.5.1.12 | Mlg_2702 or MetaCyc_GHAX_2757_MONOMER | -
L-glutamine:D-fructose-6-phosphate isomerase (deaminating) | L-glutamine zwitterion + beta-D-fructofuranose 6-phosphate(2-) ⇌ 2-ammonio-2-deoxy-D-glucopyranose 6-phosphate(1-) + L-glutamate | intracellular | 2.6.1.16 | Mlg_2865 or Mlg_2040 or MetaCyc_GHAX_2921_MONOMER | -
L-Glutamine amidohydrolase | H2O + L-glutamine zwitterion ⇌ NH4(+) + L-glutamate | intracellular | 1.4.1.13, 1.4.7.1, 3.5.1.2, 3.5.1.38, 4.3.3.6, 6.3.5.4, 6.3.5.5 | Mlg_0013 or MetaCyc_GHAX_1705_MONOMER or MetaCyc_GHAX_2028_MONOMER or MetaCyc_GHAX_2029_MONOMER or MetaCyc_GHAX_134_MONOMER or MetaCyc_GHAX_138_MONOMER or MetaCyc_GHAX_2391_MONOMER or MetaCyc_GHAX_2819_MONOMER or MetaCyc_GHAX_2820_MONOMER | -
L-Asparagine amidohydrolase | NH4(+) + L-aspartate(1-) ⇌ L-asparagine zwitterion + H2O | intracellular | 3.5.1.1, 3.5.1.38, 3.5.5.4 | Mlg_0134 or Mlg_0138 or Mlg_2339 | -
Carbon-dioxide:ammonia ligase (ADP-forming,carbamate-phosphorylating) | 3 H(+) + carbamoyl phosphate(2-) + 2 ADP + phosphate ⇌ CO(2) + NH4(+) + H2O + 2 ATP | intracellular | 6.3.4.16 | MetaCyc_GHAX_2028_MONOMER or MetaCyc_GHAX_2029_MONOMER | -
Succinate-semialdehyde:NAD+ oxidoreductase | 2 H(+) + NADH(2-) + succinate(2-) ⇌ 4-oxobutanoate + H2O + NAD(+) | intracellular | 1.2.1.16, 1.2.1.24 | Mlg_0875 | -
Succinate-semialdehyde:NADP+ oxidoreductase | 2 H(+) + succinate(2-) + NADPH ⇌ 4-oxobutanoate + H2O + NADP(+) | intracellular | 1.2.1.16, 1.2.1.79 | Mlg_0875 or MetaCyc_GHAX_904_MONOMER | -
L-Citrulline:L-aspartate ligase (AMP-forming) | H(+) + diphosphate(3-) + AMP + (N(omega)-L-arginino)succinate(1-) ⇌ L-citrulline zwitterion + ATP + L-aspartate(1-) | intracellular | 6.3.4.5 | Mlg_0601 or MetaCyc_GHAX_625_MONOMER | -
N-Acetyl-L-aspartate amidohydrolase | H2O + N-acetyl-L-aspartate(2-) ⇌ acetate + L-aspartate(1-) | intracellular | 3.5.1.15 | MetaCyc_GHAX_195_MONOMER or MetaCyc_GHAX_204_MONOMER | -
2-(Nomega-L-arginino)succinate arginine-lyase (fumarate-forming) | L-argininium(1+) + fumarate(2-) ⇌ (N(omega)-L-arginino)succinate(1-) | intracellular | 4.3.2.1 | Mlg_2673 or MetaCyc_GHAX_2726_MONOMER | -

Subsystem: Alanine, aspartate and glutamate metabolism